# Vancomycin resistance - Stutzerimonas stutzeri DSM 10701
KEGG pathway psj01502
Organism: Stutzerimonas stutzeri DSM 10701 (Prokaryotes > Bacteria > other Gammaproteobacteria > Stutzerimonas)
Derived from the reference map by orthology, which does not show that the pathway is active here.
Class: Human Diseases > Drug resistance: antimicrobial

[Genes]
ddl (PSJM300_04140): D-alanine--D-alanine ligase [K01921; EC 6.3.2.4]
PSJM300_02935: biosynthetic alanine racemase [K01775; EC 5.1.1.1]
PSJM300_04110: UDP-N-acetylmuramoyl-tripeptide--D-alanyl-D-alanine ligase [K01929; EC 6.3.2.10]
mraY (PSJM300_04115): phospho-N-acetylmuramoyl-pentapeptide-transferase [K01000; EC 2.7.8.13]
murG (PSJM300_04130): undecaprenyldiphospho-muramoylpentapeptide beta-N-acetylglucosaminyltransferase [K02563; EC 2.4.1.227]
